Cardiolipin Biosynthesis CL(i-12:0/14:0/14:0/16:0) (SMP0230890)

Organism: Homo sapiens
Category: Metabolite Pathway / Metabolic

Reactions among these elements:
1. Dihydroxyacetone phosphate + NADH => Glycerol 3-phosphate + NAD; enzyme: Glycerol-3-phosphate dehydrogenase [NAD(+)], cytoplasmic (GPD1)
2. Isododecanoyl-CoA + Glycerol 3-phosphate => Coenzyme A + LysoPA(i-12:0/0:0); enzyme: Glycerol-3-phosphate acyltransferase (GPAM)

Proteins:
Glycerol-3-phosphate dehydrogenase [NAD(+)], cytoplasmic (GPD1, P21695); 1-Acyl-sn-glycerol-3-phosphate acyltransferase epsilon (AGPAT5, Q9NUQ2); Phosphatidate cytidylyltransferase 2 (CDS2, O95674); CDP-diacylglycerol--glycerol-3-phosphate 3-phosphatidyltransferase, mitochondrial (PGS1, Q32NB8); Phosphatidylglycerophosphatase and protein-tyrosine phosphatase 1 (PTPMT1, Q8WUK0); Cardiolipin synthase (CRLS1, Q9UJA2); Glycerol-3-phosphate acyltransferase

Genes in the diagram:
GPAM

Metabolites:
CDP-DG(14:0/16:0); Coenzyme A; Cytidine monophosphate; Cytidine triphosphate; Dihydroxyacetone phosphate; Glycerol 3-phosphate; Hydrogen Ion; Isododecanoyl-CoA; LysoPA(i-12:0/0:0); NAD; NADH; PG(16:0/16:0); Phosphate; Pyrophosphate; Tetradecanoyl-CoA ; Water

Description:
Cardiolipin (CL) is an important component of the inner mitochondrial membrane where it constitutes about 20% of the total lipid composition. It is essential for the optimal function of numerous enzymes that are involved in mitochondrial energy metabolism (Wikipedia). Cardiolipin biosynthesis occurs mainly in the mitochondria, but there also exists an alternative synthesis route for CDP-diacylglycerol that takes place in the endoplasmic reticulum. This second route may supplement this pathway. All membrane-localized enzymes are coloured dark green in the image. First, dihydroxyacetone phosphate (or glycerone phosphate) from glycolysis is used by the cytosolic enzyme glycerol-3-phosphate dehydrogenase [NAD(+)] to synthesize sn-glycerol 3-phosphate. Second, the mitochondrial outer membrane enzyme glycerol-3-phosphate acyltransferase esterifies an acyl-group to the sn-1 position of sn-glycerol 3-phosphate to form 1-acyl-sn-glycerol 3-phosphate (lysophosphatidic acid or LPA). Third, the enzyme 1-acyl-sn-glycerol-3-phosphate acyltransferase converts LPA into phosphatidic acid (PA or 1,2-diacyl-sn-glycerol 3-phosphate) by esterifying an acyl-group to the sn-2 position of the glycerol backbone. PA is then transferred to the inner mitochondrial membrane to continue cardiolipin synthesis. Fourth, magnesium-dependent phosphatidate cytidylyltransferase catalyzes the conversion of PA into CDP-diacylglycerol. Fifth, CDP-diacylglycerol--glycerol-3-phosphate 3-phosphatidyltransferase synthesizes phosphatidylglycerophosphate (PGP). Sixth, phosphatidylglycerophosphatase and protein-tyrosine phosphatase dephosphorylates PGP to form phosphatidylglycerol (PG). Last, cardiolipin synthase catalyzes the synthesis of cardiolipin by transferring a phosphatidyl group from a second CDP-diacylglycerol to PG. It requires a divalent metal cation cofactor.

References:
PMID 16678169, PMID 21173190, PMID 22409430, PMID 18238778, PMID 24549054, PMID 7772607, PMID 14702039, PMID 17974005